Streptomycin biosynthesis in Thioploca ingrica
Subsystem of KBase model GCF_000828835.1, a genome-scale metabolic model of Thioploca ingrica. It holds 6 reactions and 8 genes.
The model file names no subsystems; reactions are grouped by the subsystem or pathway that their identifiers have in BiGG, VMH, KEGG or MetaCyc, so a group may be only a fragment of its pathway.

1. dTTP:alpha-D-glucose-1-phosphate thymidylyltransferase, EC 2.7.7.24
   Glucose-1-phosphate + TTP ⇌ PPi + dTDPglucose  (cytosol)
   Genes: THII_RS06605 and THII_RS11690

2. dTDPglucose 4,6-hydro-lyase, EC 4.2.1.46
   dTDPglucose → H2O + dTDP-4-oxo-6-deoxy-D-glucose  (cytosol)
   Genes: THII_RS06610 and THII_RS08340

3. dTDP-4-dehydro-6-deoxy-D-glucose 3,5-epimerase, EC 5.1.3.13
   dTDP-4-oxo-6-deoxy-D-glucose ⇌ dTDP-4-oxo-L-rhamnose  (cytosol)
   Genes: THII_RS06600

4. dTDP-6-deoxy-L-mannose:NADP+ 4-oxidoreductase, EC 1.1.1.133
   NADP + dTDP-rhamnose ⇌ NADPH + H+ + dTDP-4-oxo-L-rhamnose  (cytosol)
   Genes: THII_RS06240

5. 1D-myo-Inositol 3-phosphate phosphohydrolase, EC 3.1.3.25
   H2O + Inositol 3-phosphate → Phosphate + L-Inositol  (cytosol)
   Genes: THII_RS10460

6. ATP:D-glucose 6-phosphotransferase, EC 2.7.1.1, 2.7.1.2
   ATP + D-Glucose ⇌ ADP + H+ + D-glucose-6-phosphate  (cytosol)
   Genes: THII_RS00940

Genes: THII_RS06600, THII_RS06610, THII_RS08340, THII_RS06605, THII_RS11690, THII_RS10460, THII_RS00940, THII_RS06240